Nicotinate and nicotinamide metabolism - Thalassospira sp. B30-1
KEGG pathway thad00760
Organism: Thalassospira sp. B30-1 (Prokaryotes > Bacteria > Alphaproteobacteria > Thalassospira)
The steps and any description are KEGG's general ones. This genome's genes are matched to them by orthology.
Only part of this genome's gene assignments is listed here.
Class: Metabolism > Metabolism of cofactors and vitamins

NAD biosynthesis, aspartate => quinolinate => NAD (module M00115, partly present)
Step 1: L-Aspartate => Iminoaspartate. L-Aspartate + Oxygen <=> Iminoaspartate + Hydrogen peroxide (R00481, EC 1.4.3.16). Catalysed by L-aspartate oxidase: nadB (IT971_01660).
Step 2: Iminoaspartate => Quinolinate. Quinolinate + 2 H2O + Orthophosphate <=> Iminoaspartate + Glycerone phosphate (R04292, EC 2.5.1.72). Catalysed by quinolinate synthase: nadA (IT971_01115).
Step 3: Quinolinate => Nicotinate D-ribonucleotide. Nicotinate D-ribonucleotide + Diphosphate + CO2 <=> Quinolinate + 5-Phospho-alpha-D-ribose 1-diphosphate (R03348, EC 2.4.2.19). Catalysed by nicotinate-nucleotide pyrophosphorylase (carboxylating): nadC (IT971_01110), nadC (IT971_21465).
Step 4: Nicotinate D-ribonucleotide <=> Deamino-NAD+. Reaction R03005.
Step 5: Deamino-NAD+ => NAD+. Reaction R00189 or R00257.

Further reactions
- Nicotinate D-ribonucleotide <=> Nicotinate. Nicotinate D-ribonucleotide + Diphosphate + ADP + Orthophosphate <=> Nicotinate + 5-Phospho-alpha-D-ribose 1-diphosphate + ATP + H2O + H+ (R01724, EC 6.3.4.21). Catalysed by nicotinate phosphoribosyltransferase: pncB (IT971_19080).
- Nicotinate D-ribonucleotide => Nicotinate D-ribonucleoside. Nicotinate D-ribonucleotide + H2O <=> Nicotinate D-ribonucleoside + Orthophosphate (R03346, EC 3.1.3.5). Catalysed by 5'/3'-nucleotidase: surE (IT971_09970).
- Deamino-NAD+ => Nicotinate D-ribonucleotide. Deamino-NAD+ + H2O <=> AMP + Nicotinate D-ribonucleotide (R03004, EC 3.6.1.22, 3.6.1.9). Catalysed by NAD+ diphosphatase: nudC (IT971_00430); nucleoside triphosphate diphosphatase: mazG (IT971_10485).
- NAD+ => Nicotinamide D-ribonucleotide. NAD+ + H2O <=> AMP + Nicotinamide D-ribonucleotide (R00103, EC 3.6.1.22, 3.6.1.9). Catalysed by NAD+ diphosphatase: nudC; nucleoside triphosphate diphosphatase: mazG.
- Nicotinamide D-ribonucleotide => Nicotinamide-beta-riboside. Nicotinamide D-ribonucleotide + H2O <=> Nicotinamide-beta-riboside + Orthophosphate (R02323, EC 3.1.3.5). Catalysed by 5'/3'-nucleotidase: surE.
